Shigella flexneri 2a str. 301_GCF_000006925.2.seed (wupeng1998/PEAR): Carbon fixation in photosynthetic organisms
Organism: Shigella flexneri 2a str. 301
4 reactions and 5 genes.
The model file names no subsystems; reactions are grouped by the subsystem or pathway that their identifiers have in BiGG, VMH, KEGG or MetaCyc, so a group may be only a fragment of its pathway.

- ATP + D-Ribulose5-phosphate → ADP + H+ + D-Ribulose 1,5-bisphosphate in the cytosol. ATP:D-ribulose-5-phosphate 1-phosphotransferase (EC 2.7.1.19), encoded by prkB.
- Sedoheptulose 1,7-bisphosphate ⇌ Glycerone-phosphate + D-Erythrose4-phosphate in the cytosol. Sedoheptulose 1,7-bisphosphate D-glyceraldehyde-3-phosphate-lyase (EC 4.1.2.-, 4.1.2.13), encoded by SF2159 or fba.
- D-fructose-6-phosphate + Glyceraldehyde3-phosphate ⇌ D-Xylulose5-phosphate + D-Erythrose4-phosphate in the cytosol. D-Fructose 6-phosphate:D-glyceraldehyde-3-phosphate glycolaldehyde transferase (EC 2.2.1.1), encoded by tktA or tktB.
- 6-O-phosphonato-beta-D-fructofuranose + Phosphate → H2O + Acetylphosphate + D-Erythrose4-phosphate in the cytosol. D-fructose-6-phosphate D-erythrose-4-phosphate-lyase (adding phosphate, acetyl-phosphate-forming) (EC 4.1.2.22), no gene assigned.